AGORA2 Enterococcus faecalis X98: Plant polysaccharide degradation
Organism: Enterococcus faecalis X98
5 reactions and 3 genes.

reaction | equation | compartment | EC | gene rule | PMID
UDP-apiose:apigenin 7-O-beta-D-glucoside 2-O-beta-D-apiofuranosyltransferase | Apigenin 7-O-beta-D-glucoside + UDP-apiose <=> Apigenin 7-O-[beta-D-apiosyl-(1->2)-beta-D-glucoside] + proton + UDP | cytosol | - | EFOG_RS08420 | -
ATP:L-arabinose 1-phosphotransferase | L-arabinose + ATP <=> ADP + beta-L-Arabinose 1-phosphate | cytosol | - | WP_002381192.1 or EFOG_RS06340 | -
Beta-2-1 fructan degradation, extracellular | 2 Water + Kestose (2 fru, 1 glc inulin-type fructo-oligosaccharide) => 2 D-Fructose + D-glucose | extracellular space | 3.2.1.65 | - | -
Beta-2-1 fructan degradation, extracellular | 4 Water + Kestopentaose (4 fru, 1 glc inulin-type fructo-oligosaccharide) => 4 D-Fructose + D-glucose | extracellular space | 3.2.1.65 | - | -
Beta-2-1 fructan degradation, extracellular | 3 Water + Kestotetraose (3 fru, 1 glc inulin-type fructo-oligosaccharide) => 3 D-Fructose + D-glucose | extracellular space | 3.2.1.65 | - | -

Genes: EFOG_RS08420, WP_002381192.1, EFOG_RS06340